One subsystem of GCF_900176115_Pa (hariszaf/metabolic_toy_model), a genome-scale metabolic model of an organism or community that the file does not name: 3 reactions and 3 genes.
The model file names no subsystems; reactions are grouped by the subsystem or pathway that their identifiers have in BiGG, VMH, KEGG or MetaCyc, so a group may be only a fragment of its pathway.

1. 3  nucleotidase  guanosine 3  phosphate, EC 3.1.3.6
   Guanosine 3 phosphate + H2O <-> Guanosine + Phosphate  (cytosol)
   Genes: NZ_FWWR01000009_1_868

2. Deoxycytidine kinase, EC 2.7.1.145, 2.7.1.213, 2.7.1.74
   ATP + Deoxycytidine -> ADP + DCMP + H+  (cytosol)
   Genes: NZ_FWWR01000009_1_420

3. Phosphoribosylaminoimidazole synthetase, EC 6.3.3.1
   ATP + 2-(Formamido)-N1-(5-phospho-D-ribosyl)acetamidine -> ADP + 5-amino-1-(5-phospho-D-ribosyl)imidazole + H+ + Phosphate  (cytosol)
   Genes: NZ_FWWR01000009_1_1168

Genes: NZ_FWWR01000009_1_868, NZ_FWWR01000009_1_420, NZ_FWWR01000009_1_1168

Subsystem: Nucleotides and nucleic acids